Gut microbiome atlas model msp_0349: Valine, leucine and isoleucine biosynthesis
Organism: Bacteroides sp. An19 & An51A & An269 & An279 & CAG:702 (metagenomic species pangenome msp_0349)
13 reactions.
The model file names no subsystems; reactions are grouped by the subsystem or pathway that their identifiers have in BiGG, VMH, KEGG or MetaCyc, so a group may be only a fragment of its pathway.

reaction | equation | compartment | EC | gene rule | PMID
rxn00735 | NADH + CO2 + 2-Oxobutyrate <=> NAD + D-erythro-3-Methylmalate | cytosol | 1.1.1.85 | - | -
rxn02751 | H2O + Citraconate <=> D-erythro-3-Methylmalate | cytosol | - | - | -
rxn00902: 3-Carboxy-3-hydroxy-4-methylpentanoate 3-methyl-2-oxobutanoate-lyase | H2O + Acetyl-CoA + 3-Methyl-2-oxobutanoate => CoA + H+ + 2-Isopropylmalate | cytosol | 2.3.3.13, 4.1.3.12 | - | -
rxn02789: 2-Isopropylmalate hydro-lyase | 2-Isopropylmalate <=> H2O + 2-Isopropylmaleate | cytosol | 4.2.1.33 | - | -
rxn02811: 3-Isopropylmalate hydro-lyase | 3-Isopropylmalate <=> H2O + 2-Isopropylmaleate | cytosol | 4.2.1.33 | - | -
rxn03062: 3-Isopropylmalate:NAD+ oxidoreductase | NAD + 3-Isopropylmalate <=> NADH + H+ + 2-isopropyl-3-oxosuccinate | cytosol | 1.1.1.85 | - | -
rxn03068: (R)-2,3-Dihydroxy-3-methylbutanoate:NADP+ oxidoreductase | NADPH + H+ + 2-Oxo-3-hydroxyisovalerate => NADP + 2,3-Dihydroxy-isovalerate | cytosol | 1.1.1.86 | - | -
rxn05109 | H2O + Pyruvate + Acetyl-CoA => CoA + H+ + D-Citramalate | cytosol | 2.3.3.-, 2.3.1.182 | - | -
rxn02749: (R)-2-Methylmalate hydro-lyase | D-Citramalate <=> H2O + Citraconate | cytosol | 4.2.1.35 | - | -
rxn08043: 2-aceto-2-hydroxybutanoate synthase | Pyruvate + H+ + 2-Oxobutyrate => CO2 + 2-Aceto-2-hydroxybutanoate | cytosol | 4.1.3.18 | - | -
rxn03436: (S)-2-Aceto-2-hydroxybutanoate:NADP+ oxidoreductase (isomerizing) | 2-Aceto-2-hydroxybutanoate <=> (R)-3-Hydroxy-3-methyl-2-oxopentanoate | cytosol | 1.1.1.86, 5.4.99.3 | - | -
rxn03435: (R)-2,3-Dihydroxy-3-methylpentanoate:NADP+ oxidoreductase | NADPH + H+ + (R)-3-Hydroxy-3-methyl-2-oxopentanoate => NADP + 2,3-Dihydroxy-3-methylvalerate | cytosol | 1.1.1.86 | - | -
rxn03437: (R)-2,3-Dihydroxy-3-methylpentanoate hydro-lyase | 2,3-Dihydroxy-3-methylvalerate => H2O + 3MOP | cytosol | 4.2.1.9 | - | -